Transport, ER membrane to Golgi membrane in Yarrowia lipolytica
Subsystem of iYali_411 (rhto-GEM), a genome-scale metabolic model of Yarrowia lipolytica. It holds 5 reactions.

reaction | equation | compartment | EC | gene rule | PMID
y103789: diglyceride transport, ER membrane-Golgi membrane | diglyceride [endoplasmic reticulum membrane] -> diglyceride [Golgi membrane] | several | - | - | -
y103797: phosphatidate transport, ER membrane-Golgi membrane | phosphatidate [endoplasmic reticulum membrane] <-> phosphatidate [Golgi membrane] | several | - | - | -
y103805: 1-phosphatidyl-1D-myo-inositol transport, ER membrane-Golgi membrane | 1-phosphatidyl-1D-myo-inositol [endoplasmic reticulum membrane] <-> 1-phosphatidyl-1D-myo-inositol [Golgi membrane] | several | - | - | -
y103813: phosphatidyl-L-serine transport, ER membrane-Golgi membrane | phosphatidyl-L-serine [endoplasmic reticulum membrane] <-> phosphatidyl-L-serine [Golgi membrane] | several | - | - | -
y103821: phosphatidylethanolamine transport, Golgi membrane-ER membrane | phosphatidylethanolamine [Golgi membrane] <-> phosphatidylethanolamine [endoplasmic reticulum membrane] | several | - | - | -